Organism: Bos taurus
Category: Metabolite Pathway / Metabolic
Propagated by homology from SMP0040326

## Description
A triglyceride (TG, triacylglycerol, TAG, or triacylglyceride) is an ester derived from glycerol and three fatty acids. Triglycerides are the main constituents of body fat in humans and other animals, as well as vegetable fat. They are also present in the blood to enable the bidirectional transference of adipose fat and blood glucose from the liver, and are a major component of human skin oils. (Wikipedia) De novo biosynthesis of triglycerides is also known as the phosphatidic acid pathway, and it is mainly associated with the liver and adipose tissue. All membrane-localized enzymes are coloured dark green in the image. First, dihydroxyacetone phosphate (or glycerone phosphate) from glycolysis is used by the cytosolic enzyme glycerol-3-phosphate dehydrogenase [NAD(+)] to synthesize sn-glycerol 3-phosphate. Second, the mitochondrial outer membrane enzyme glycerol-3-phosphate acyltransferase esterifies an acyl-group to the sn-1 position of sn-glycerol 3-phosphate to form 1-acyl-sn-glycerol 3-phosphate (lysophosphatidic acid or LPA). The next three steps are localized to the endoplasmic reticulum membrane. The enzyme 1-acyl-sn-glycerol-3-phosphate acyltransferase converts LPA into phosphatidic acid (1,2-diacyl-sn-glycerol 3-phosphate) by esterifying an acyl-group to the sn-2 position of the glycerol backbone. Next, magnesium-dependent phosphatidate phosphatase catalyzes the conversion of phosphatidic acid into diacylglycerol. Last, the enzyme diacylglycerol O-acyltransferase synthesizes triacylglycerol from diacylglycerol and a fatty acyl-CoA.

## Reactions among these elements
1. Dihydroxyacetone phosphate + NADH => Glycerol 3-phosphate + NAD; catalysed by Glycerol-3-phosphate dehydrogenase [NAD(+)], cytoplasmic (GPD1)
2. Isoeicosanoyl-CoA + Glycerol 3-phosphate => Coenzyme A + LysoPA(i-20:0/0:0); catalysed by Glycerol-3-phosphate acyltransferase (GNPAT)
3. LysoPA(i-20:0/0:0) + Anteisoheneicosanoyl-CoA => Coenzyme A + PA(i-20:0/a-21:0); catalysed by 1-Acyl-sn-glycerol-3-phosphate acyltransferase
4. PA(i-20:0/a-21:0) + Water => DG(i-20:0/a-21:0/0:0) + Phosphate; catalysed by Phosphatidate phosphatase
5. DG(i-20:0/a-21:0/0:0) + Isononadecanoyl-CoA => TG(i-20:0/a-21:0/i-19:0) + Coenzyme A; catalysed by Diacylglycerol O-acyltransferase

## Proteins
Glycerol-3-phosphate dehydrogenase [NAD(+)], cytoplasmic (GPD1, Q5EA88)

## Metabolites
Anteisoheneicosanoyl-CoA; Coenzyme A; DG(i-20:0/a-21:0/0:0); Dihydroxyacetone phosphate; Glycerol 3-phosphate; Hydrogen Ion; Isoeicosanoyl-CoA; Isononadecanoyl-CoA; LysoPA(i-20:0/0:0); NAD; NADH; PA(i-20:0/a-21:0); Phosphate; TG(i-20:0/a-21:0/i-19:0); Water

## References
PMID 16305752, PMID 16276094, PMID 11860120, PMID 19393038, PMID 11827942, PMID 12077321

Pathway: De Novo Triacylglycerol Biosynthesis TG(i-20:0/a-21:0/i-19:0) (SMP0164079, PW165748)